CR_GAPFILLED (AmDeep/Metabolic-Modelling-Project): Glutathione metabolism
Organism: an organism or community that the file does not name
7 reactions and 2 genes.
The model file names no subsystems; reactions are grouped by the subsystem or pathway that their identifiers have in BiGG, VMH, KEGG or MetaCyc, so a group may be only a fragment of its pathway.

reaction | equation | compartment | EC | gene rule | PMID
rxn00086_c0: glutathione:NADP+ oxidoreductase | NADP + 2 GSH <=> NADPH + H+ + Oxidized glutathione | cytosol | 1.6.4.2, 1.8.1.7 | CHLREDRAFT_191427 and CHLREDRAFT_134165 | -
rxn00086_d0: glutathione:NADP+ oxidoreductase | NADP + 2 GSH <=> NADPH + H+ + Oxidized glutathione | d0 | 1.6.4.2, 1.8.1.7 | CHLREDRAFT_191427 and CHLREDRAFT_134165 | -
rxn00086_m0: glutathione:NADP+ oxidoreductase | NADP + 2 GSH <=> NADPH + H+ + Oxidized glutathione | m0 | 1.6.4.2, 1.8.1.7 | CHLREDRAFT_191427 and CHLREDRAFT_134165 | -
rxn15022_c0: Isocitrate:NADP+ oxidoreductase (decarboxylating) | NADP + D-threo-Isocitric acid => NADPH + CO2 + 2-Oxoglutarate | cytosol | 1.1.1.42 | - | -
rxn15022_d0: Isocitrate:NADP+ oxidoreductase (decarboxylating)_d0 | NADP + D-threo-Isocitric acid => NADPH + CO2 + 2-Oxoglutarate | d0 | 1.1.1.42 | - | -
rxn15022_m0: Isocitrate:NADP+ oxidoreductase (decarboxylating)_m0 | NADP + D-threo-Isocitric acid => NADPH + CO2 + 2-Oxoglutarate | m0 | 1.1.1.42 | - | -
rxn15022_x0: Isocitrate:NADP+ oxidoreductase (decarboxylating)_x0 | NADP + D-threo-Isocitric acid => NADPH + CO2 + 2-Oxoglutarate | compartment x0 | 1.1.1.42 | - | -